Gut microbiome atlas model msp_0275: Reactions with no subsystem (part 3 of 3)
Organism: Prevotella stercorea (metagenomic species pangenome msp_0275)
615 reactions.

410. 1,2-Diacyl-sn-glycerol acylhydrolase, EC 3.1.1.3
   H2O + 1,2-Diacyl-sn-glycerol → Carboxylic acid + H+ + 2-Glyceride  (cytosol)

411. 1-Phosphatidyl-D-myo-inositol inositolphosphohydrolase, EC 4.6.1.13
   1-Phosphatidyl-myo-inositol ⇌ D-myo-Inositol 1,2-cyclic phosphate + 1,2-Diacyl-sn-glycerol  (cytosol)

412. acyl-[acyl-carrier-protein]:NAD+ oxidoreductase, EC 1.3.1.9
   NADH + H+ + trans-2,3-Dehydroacyl-[acyl-carrier protein] → NAD + Acyl-[acyl-carrier protein]  (cytosol)

413. Acyl-[acyl-carrier protein]:NADP+ oxidoreductase (A-specific), EC 1.3.1.10, 1.3.1.39
   NADPH + H+ + trans-2,3-Dehydroacyl-[acyl-carrier protein] → NADP + Acyl-[acyl-carrier protein]  (cytosol)

414. NADH:ubiquinone oxidoreductase, EC 1.6.5.3
   NADH + H+ + Q → NAD + QH2  (cytosol)

415. Protein glutamine amidohydrolase, EC 3.5.1.44
   H2O + Protein glutamine → NH3 + Protein glutamate  (cytosol)

416. ATP:protein-L-histidine N(pi)-phosphotransferase, EC 2.7.13.1
   ADP + H+ + Protein N-pros-phosphohistidine → ATP + Protein histidine  (cytosol)

417. UDP-N-acetyl-D-glucosamine:phosphatidylinositol, EC 2.4.1.198
   UDP-N-acetylglucosamine + 1-Phosphatidyl-myo-inositol ⇌ UDP + N-Acetyl-D-glucosaminylphosphatidylinositol  (cytosol)

418. Hydorogen-peroxide:hydrogen-peroxide oxidoreductase, EC 1.11.1.6
   2 O2 + 2 3-Hydroxyanthranilate → 2 H2O2 + 2 H+ + Cinnavalininate  (cytosol)

419. N-Acyl-D-glucosamine 6-phosphate 2-epimerase, EC 5.1.3.9
   N-Acyl-D-mannosamine 6-phosphate ⇌ N-Acyl-D-glucosamine 6-phosphate  (cytosol)

420. UDPgalactose:beta-D-galactosyl-1,4-N-acetyl-D-glucosaminide, EC 2.4.1.87
   UDP-galactose + beta-D-Galactosyl-1,4-N-acetyl-D-glucosaminyl-R ⇌ UDP + alpha-D-Galactosyl-1,3-beta-D-galactosyl-1,4-N-acetyl-D- glucosaminyl-R  (cytosol)

421. rxn06285, EC 2.1.1.72
   S-Adenosyl-L-methionine + DNA adenine → S-Adenosyl-homocysteine + H+ + DNA 6-methylaminopurine  (cytosol)

422. tRNA-uridine uracilmutase, EC 5.4.99.12
   tRNA uridine → tRNA pseudouridine  (cytosol)

423. alpha-L-fucoside fucohydrolase, EC 3.2.1.51
   H2O + alpha-L-Fucoside → Alcohol + L-Fucose  (cytosol)

424. (3R)-3-Hydroxyacyl-CoA hydro-lyase, EC 4.2.1.17
   (R)-3-Hydroxyacyl-CoA ⇌ H2O + cis-2,3-Dehydroacyl-CoA  (cytosol)

425. 6-Phospho-beta-D-galactoside 6-phosphogalactohydrolase, EC 3.2.1.85
   H2O + 6-Phospho-beta-D-galactoside → Alcohol + 6-Phospho-D-galactose  (cytosol)

426. ADP-D-ribosyl-[dinitrogen reductase] ADPribosylhydrolase, EC 3.2.2.24
   H2O + ADP-D-ribosyl-[dinitrogen reductase] ⇌ ADP-D-ribose + [Dinitrogen reductase]  (cytosol)

427. rxn06394, EC 3.2.1.18
   H2O + GM3 → Neu5Ac + LacCer  (cytosol)

428. Hydrogen selenide:NADP+ oxidoreductase, EC 1.8.1.2
   3 NADP + 9 H+ + Selenite → 3 H2O + 3 NADPH + Selenide  (cytosol)

429. tRNA-guanine:queuine tRNA-ribosyltransferase, EC 2.4.2.29
   Base Q + tRNA guanine → H+ + Guanine + tRNA queuine  (cytosol)

430. Monocarboxylic acid amide amidohydrolase, EC 3.5.1.4
   H2O + Monocarboxylic acid amide → NH3 + Carboxylic acid  (cytosol)

431. NADH:protein-disulfide oxidoreductase, EC 1.8.1.8
   NAD + Protein dithiol → NADH + H+ + Protein disulfide  (cytosol)

432. NADPH:protein-disulfide oxidoreductase, EC 1.8.1.8
   NADP + Protein dithiol ⇌ NADPH + H+ + Protein disulfide  (cytosol)

433. UDPglucose:poly(glycerol-phosphate) alpha-D-glucosyltransferase, EC 2.4.1.52
   UDP-glucose + (Glycerophosphate)n ⇌ UDP + alpha-D-Glucosylpoly(glycerol phosphate)  (cytosol)

434. S-(2-Hydroxyacyl)glutathione hydrolase, EC 3.1.2.6
   H2O + S-(2-Hydroxyacyl)glutathione → GSH + 2-Hydroxy carboxylate  (cytosol)

435. arsenate reductase, EC 1.20.4.1
   2 GSH + 2 H+ + Arsenate ⇌ H2O + Oxidized glutathione + Arsenite  (cytosol)

436. glutathione:NAD+ oxidoreductase, EC 1.8.1.7
   NADH + H+ + Oxidized glutathione → NAD + 2 GSH  (cytosol)

437. Aminoacyl-tRNA aminoacylhydrolase, EC 3.1.1.29
   H2O + N-Substituted aminoacyl-tRNA → H+ + tRNA + N-Substituted amino acid  (cytosol)

438. Digalactosyl-diacylglycerol galactohydrolase, EC 3.2.1.22
   H2O + DGDG → Galactose + MGDG  (cytosol)

439. UDP-N-acetyl-D-glucosamine:N-acetyl-D-glucosaminyl diphosphodolichol, EC 2.4.1.141
   UDP-N-acetylglucosamine + N-Acetyl-D-glucosaminyldiphosphodolichol ⇌ UDP + Chitobiosyldiphosphodolichol  (cytosol)

440. rxn06760, EC 3.2.1.18
   H2O + GD1a → Neu5Ac + GM1  (cytosol)

441. D-Galactosyl-N-acetyl-D-galactosaminyl-(N-acetylneuraminyl)-D-, EC 3.2.1.23
   H2O + GM1 → Galactose + GM2  (cytosol)

442. rxn06752, EC 3.2.1.18
   H2O + GM2 → Neu5Ac + GA2  (cytosol)

443. Cyanoglycoside glucohydrolase, EC 3.2.1.21
   H2O + Cyanoglycoside → D-Glucose + Cyanohydrin  (cytosol)

444. UDP-glucose:1,2-diacyl-3-O-(alpha-D-glucopyranosyl)-sn-glycerol, EC 2.4.1.208
   UDP-glucose + 1,2-Diacyl-3-O-(alpha-D-glucopyranosyl)-sn-glycerol ⇌ UDP + Glcalpha1->2Glcalpha1->3acyl2Gro  (cytosol)

445. rxn06889, EC 1.1.1.1
   cis-3-Chloro-2-propene-1-ol → 2 H+ + cis-3-Chloroallyl aldehyde  (cytosol)

446. rubredoxin:superoxide oxidoreductase, EC 1.15.1.2
   2 H+ + O2- + Reduced rubredoxin ⇌ H2O2 + Oxidized rubredoxin  (cytosol)

447. rxn07056, EC 3.5.1.1, 3.5.1.2, 3.5.1.3, 3.5.1.4, 3.5.1.5, 3.5.1.6, 3.5.1.12, 3.5.1.19, 3.5.1.20, 3.5.1.29, 3.5.1.30, 3.5.1.35, 3.5.1.38, 3.5.1.42, 3.5.1.43, 3.5.1.44
   H2O + Amide → NH3 + Carboxylic acid  (cytosol)

448. rxn07059, EC 3.5.3.5, 3.5.3.6, 3.5.3.9, 3.5.3.12, 3.5.3.13
   NH3 + Amide → H2O + H+ + Amidines  (cytosol)

449. NADH:quinone oxidoreductase, EC 1.6.5.2
   NADH + H+ + Chinone → NAD + Quinol  (cytosol)

450. rxn07846, EC 4.6.1.-
   2 GTP ⇌ 2 PPi + cdiGMP  (cytosol)

451. cyclic bis(3->5')diguanylate 3-guanylylhydrolase, EC 3.1.4.52
   H2O + cdiGMP ⇌ 5'-Phosphoguanylyl(3'->5')guanosine  (cytosol)

452. 3-oxoacyl-[acyl-carrier-protein] reductase (n-C4:0), EC 1.1.1.100
   NADPH + H+ + Acetoacetyl-ACP → NADP + (R)-3-Hydroxyacyl-[acyl-carrier protein]  (cytosol)

453. 3-oxoacyl-[acyl-carrier-protein] synthase (n-C12:1), EC 2.3.1.41
   H+ + Malonyl-acyl-carrierprotein- + cis-dec-3-enoyl-[acyl-carrier protein] → CO2 + ACP + 3-oxo-cis-dodec-5-enoyl-[acyl-carrier protein]  (cytosol)

454. 3-oxoacyl-[acyl-carrier-protein] reductase (n-C12:1), EC 1.1.1.100
   NADPH + H+ + 3-oxo-cis-dodec-5-enoyl-[acyl-carrier protein] → NADP + (R)-3-hydroxy-cis-dodec-5-enoyl-[acyl-carrier protein]  (cytosol)

455. Arbutin 6-phosphate glucohydrolase, EC 3.2.1.86
   H2O + Arbutin-6P → D-glucose-6-phosphate + Quinol  (cytosol)

456. Biotin synthase, EC 2.8.1.6
   S-Adenosyl-L-methionine + S + Dethiobiotin → L-Methionine + H+ + BIOT + 5'-Deoxyadenosine  (cytosol)

457. diacylglycerol kinase (n-C12:0), EC 2.7.1.107
   ATP + 1,2-Diacyl-sn-glycerol didodecanoyl → ADP + 1,2-didodecanoyl-sn-glycerol 3-phosphate  (cytosol)

458. diacylglycerol kinase (n-C14:0), EC 2.7.1.107
   ATP + 1,2-Diacyl-sn-glycerol ditetradecanoyl → ADP + 1,2-ditetradecanoyl-sn-glycerol 3-phosphate  (cytosol)

459. diacylglycerol kinase (n-C14:1), EC 2.7.1.107
   ATP + 1,2-Diacyl-sn-glycerol ditetradec-7-enoyl → ADP + 1,2-ditetradec-7-enoyl-sn-glycerol 3-phosphate  (cytosol)

460. diacylglycerol kinase (n-C16:0), EC 2.7.1.107
   ATP + 1,2-Diacyl-sn-glycerol dihexadecanoyl → ADP + 1,2-dihexadecanoyl-sn-glycerol 3-phosphate  (cytosol)

461. diacylglycerol kinase (n-C16:1), EC 2.7.1.107
   ATP + 1,2-Diacyl-sn-glycerol dihexadec-9-enoyl → ADP + 1,2-dihexadec-9-enoyl-sn-glycerol 3-phosphate  (cytosol)

462. diacylglycerol kinase (n-C18:0), EC 2.7.1.107
   ATP + 1,2-Diacyl-sn-glycerol dioctadecanoyl → ADP + 1,2-dioctadecanoyl-sn-glycerol 3-phosphate  (cytosol)

463. diacylglycerol kinase (n-C18:1), EC 2.7.1.107
   ATP + 1,2-Diacyl-sn-glycerol dioctadec-11-enoyl → ADP + 1,2-dioctadec-11-enoyl-sn-glycerol 3-phosphate  (cytosol)

464. enoyl-[acyl-carrier-protein] reductase (NADH) (n-C12:1), EC 1.3.1.9
   NADH + H+ + trans-3-cis-5-dodecenoyl-[acyl-carrier protein] → NAD + cis-dodec-5-enoyl-[acyl-carrier protein]  (cytosol)

465. 3-oxoacyl-[acyl-carrier-protein] synthase (n-C14:1), EC 2.3.1.41
   H+ + Malonyl-acyl-carrierprotein- + cis-dodec-5-enoyl-[acyl-carrier protein] → CO2 + ACP + 3-oxo-cis-myristol-7-eoyl-[acyl-carrier protein]  (cytosol)

466. 3-oxoacyl-[acyl-carrier-protein] reductase (n-C14:1), EC 1.1.1.100
   NADPH + H+ + 3-oxo-cis-myristol-7-eoyl-[acyl-carrier protein] → NADP + (R)-3-hydroxy-cis-myristol-7-eoyl-[acyl-carrier protein]  (cytosol)

467. enoyl-[acyl-carrier-protein] reductase (NADPH) (n-C12:1), EC 1.3.1.10
   NADPH + H+ + trans-3-cis-5-dodecenoyl-[acyl-carrier protein] → NADP + cis-dodec-5-enoyl-[acyl-carrier protein]  (cytosol)

468. enoyl-[acyl-carrier-protein] reductase (NADH) (n-C14:1), EC 1.3.1.9
   NADH + H+ + trans-3-cis-7-myristoleoyl-[acyl-carrier protein] → NAD + Tetradecenoyl-ACP  (cytosol)

469. enoyl-[acyl-carrier-protein] reductase (NADPH) (n-C14:1), EC 1.3.1.10
   NADPH + H+ + trans-3-cis-7-myristoleoyl-[acyl-carrier protein] → NADP + Tetradecenoyl-ACP  (cytosol)

470. enoyl-[acyl-carrier-protein] reductase (NADH) (n-C16:1), EC 1.3.1.9
   NADH + H+ + trans-3-cis-9-palmitoleoyl-[acyl-carrier protein] → NAD + Hexadecenoyl-ACP  (cytosol)

471. enoyl-[acyl-carrier-protein] reductase (NADPH) (n-C16:1), EC 1.3.1.10
   NADPH + H+ + trans-3-cis-9-palmitoleoyl-[acyl-carrier protein] → NADP + Hexadecenoyl-ACP  (cytosol)

472. enoyl-[acyl-carrier-protein] reductase (NADH) (n-C18:0), EC 1.3.1.9
   NADH + H+ + trans-octadec-2-enoyl-[acyl-carrier protein] → NAD + Octadecanoyl-ACP  (cytosol)

473. enoyl-[acyl-carrier-protein] reductase (NADPH) (n-C18:0), EC 1.3.1.10
   NADPH + H+ + trans-octadec-2-enoyl-[acyl-carrier protein] → NADP + Octadecanoyl-ACP  (cytosol)

474. enoyl-[acyl-carrier-protein] reductase (NADH) (n-C18:1), EC 1.3.1.9
   NADH + H+ + trans-3-cis-11-vacceoyl-[acyl-carrier protein] → NAD + Octadecenoyl-ACP  (cytosol)

475. enoyl-[acyl-carrier-protein] reductase (NADPH) (n-C18:1), EC 1.3.1.10
   NADPH + H+ + trans-3-cis-11-vacceoyl-[acyl-carrier protein] → NADP + Octadecenoyl-ACP  (cytosol)

476. 3-hydroxyacyl-CoA dehydratase (3-hydroxyoctadecanoyl-CoA), EC 4.2.1.17
   H2O + (2E)-Octadecenoyl-CoA → (S)-3-Hydroxyoctadecanoyl-CoA  (cytosol)

477. fatty-acid-CoA ligase (decanoate transport via vectoral Co-A coupling), EC 6.2.1.3
   ATP + CoA + H+ + Decanoate → PPi + AMP + Decanoyl-CoA  (cytosol)

478. fatty-acid-CoA ligase (hexanoate transport via vectoral Co-A coupling), EC 6.2.1.3
   ATP + CoA + H+ + Hexanoate → PPi + AMP + Hexanoyl-CoA  (cytosol)

479. fatty-acid-CoA ligase (octanoate transport via vectoral Co-A coupling), EC 6.2.1.3
   ATP + CoA + H+ + octanoate → PPi + AMP + Octanoyl-CoA  (cytosol)

480. Glycerophosphodiester phosphodiesterase (Glycerophosphoserine), EC 3.1.4.46
   H2O + Glycerophosphoserine → L-Serine + Glycerol-3-phosphate  (cytosol)

481. Lysophospholipase L1 (2-acylglycerophosphoethanolamine, n-C12:0) (periplasm), EC 3.1.1.5
   H2O + 1-Acyl-sn-glycero-3-phosphoethanolamine dodecanoyl → H+ + Glycerophosphoethanolamine + ddca  (cytosol)

482. Lysophospholipase L1 (2-acylglycerophosphoethanolamine, n-C14:0) (periplasm), EC 3.1.1.5
   H2O + 1-Acyl-sn-glycero-3-phosphoethanolamine tetradecanoyl → H+ + Glycerophosphoethanolamine + Myristic acid  (cytosol)

483. Lysophospholipase L1 (2-acylglycerophosphoethanolamine, n-C14:1) (periplasm), EC 3.1.1.5
   H2O + 1-Acyl-sn-glycero-3-phosphoethanolamine tetradec-7-enoyl → H+ + Glycerophosphoethanolamine + tetradecenoate  (cytosol)

484. Lysophospholipase L1 (2-acylglycerophosphoethanolamine, n-C16:0) (periplasm), EC 3.1.1.5
   H2O + 1-Acyl-sn-glycero-3-phosphoethanolamine hexadecanoyl → H+ + Palmitate + Glycerophosphoethanolamine  (cytosol)

485. Lysophospholipase L1 (2-acylglycerophosphoethanolamine, n-C16:1) (periplasm), EC 3.1.1.5
   H2O + 1-Acyl-sn-glycero-3-phosphoethanolamine hexadec-9-enoyl → H+ + Glycerophosphoethanolamine + hexadecenoate  (cytosol)

486. Lysophospholipase L1 (2-acylglycerophosphoethanolamine, n-C18:0) (periplasm), EC 3.1.1.5
   H2O + H+ + L-2-Lysophosphatidylethanolamine → Glycerophosphoethanolamine + ocdca  (cytosol)

487. Lysophospholipase L1 (2-acylglycerophosphoethanolamine, n-C18:1) (periplasm), EC 3.1.1.5
   H2O + L-2-Lysophosphatidylethanolamine → H+ + Glycerophosphoethanolamine + octadecenoate  (cytosol)

488. Lysophospholipase L1 (2-acylglycerophosphoglycerol, n-C12:0) (periplasm), EC 3.1.1.5
   H2O + 1-Acyl-sn-glycero-3-phosphoglycerol dodecanoyl → H+ + ddca + Glycerophosphoglycerol  (cytosol)

489. Glycerophosphodiester phosphodiesterase (Glycerophosphoglycerol), EC 3.1.4.46
   H2O + Glycerophosphoglycerol → Glycerol-3-phosphate + Glycerol  (cytosol)

490. Lysophospholipase L1 (2-acylglycerophosphoglycerol, n-C14:0) (periplasm), EC 3.1.1.5
   H2O + 1-Acyl-sn-glycero-3-phosphoglycerol tetradecanoyl → H+ + Glycerophosphoglycerol + Myristic acid  (cytosol)

491. Lysophospholipase L1 (2-acylglycerophosphoglycerol, n-C14:1) (periplasm), EC 3.1.1.5
   H2O + 1-Acyl-sn-glycero-3-phosphoglycerol tetradec-7-enoyl → H+ + Glycerophosphoglycerol + tetradecenoate  (cytosol)

492. Lysophospholipase L1 (2-acylglycerophosphoglycerol, n-C16:0) (periplasm), EC 3.1.1.5
   H2O + 1-Acyl-sn-glycero-3-phosphoglycerol hexadecanoyl → H+ + Palmitate + Glycerophosphoglycerol  (cytosol)

493. Lysophospholipase L1 (2-acylglycerophosphoglycerol, n-C16:1) (periplasm), EC 3.1.1.5
   H2O + 1-Acyl-sn-glycero-3-phosphoglycerol hexadec-9-enoyl → H+ + Glycerophosphoglycerol + hexadecenoate  (cytosol)

494. Lysophospholipase L1 (2-acylglycerophosphoglycerol, n-C18:0) (periplasm), EC 3.1.1.5
   H2O + 1-Acyl-sn-glycero-3-phosphoglycerol octadecanoyl → H+ + ocdca + Glycerophosphoglycerol  (cytosol)

495. Lysophospholipase L1 (2-acylglycerophosphoglycerol, n-C18:1) (periplasm), EC 3.1.1.5
   H2O + 1-Acyl-sn-glycero-3-phosphoglycerol octadec-11-enoyl → H+ + Glycerophosphoglycerol + octadecenoate  (cytosol)

496. Lysophospholipase L2 (2-acylglycerophosphotidate, n-C12:0), EC 3.1.1.5
   H2O + 2-dodecanoyl-sn-glycerol 3-phosphate → H+ + Glycerol-3-phosphate + ddca  (cytosol)

497. Lysophospholipase L2 (2-acylglycerophosphotidate, n-C14:0), EC 3.1.1.5
   H2O + 2-tetradecanoyl-sn-glycerol 3-phosphate → H+ + Glycerol-3-phosphate + Myristic acid  (cytosol)

498. Lysophospholipase L2 (2-acylglycerophosphotidate, n-C14:1), EC 3.1.1.5
   H2O + 2-tetradec-7-enoyl-sn-glycerol 3-phosphate → H+ + Glycerol-3-phosphate + tetradecenoate  (cytosol)

499. Lysophospholipase L2 (2-acylglycerophosphotidate, n-C16:0), EC 3.1.1.5
   H2O + 2-hexadecanoyl-sn-glycerol 3-phosphate → H+ + Glycerol-3-phosphate + Palmitate  (cytosol)

500. Lysophospholipase L2 (2-acylglycerophosphotidate, n-C16:1), EC 3.1.1.5
   H2O + 2-hexadec-9-enoyl-sn-glycerol 3-phosphate → H+ + Glycerol-3-phosphate + hexadecenoate  (cytosol)

501. Lysophospholipase L2 (2-acylglycerophosphotidate, n-C18:0), EC 3.1.1.5
   H2O + 2-octadecanoyl-sn-glycerol 3-phosphate → H+ + Glycerol-3-phosphate + ocdca  (cytosol)

502. Lysophospholipase L2 (2-acylglycerophosphotidate, n-C18:1), EC 3.1.1.5
   H2O + 2-octadec-11-enoyl-sn-glycerol 3-phosphate → H+ + Glycerol-3-phosphate + octadecenoate  (cytosol)

503. Lysophospholipase L2 (2-acylglycerophosphoethanolamine, n-C12:0), EC 3.1.1.5
   H2O + 2-Acyl-sn-glycero-3-phosphoethanolamine dodecanoyl → H+ + Glycerophosphoethanolamine + ddca  (cytosol)

504. Lysophospholipase L2 (2-acylglycerophosphoethanolamine, n-C14:0), EC 3.1.1.5
   H2O + 2-Acyl-sn-glycero-3-phosphoethanolamine tetradecanoyl → H+ + Glycerophosphoethanolamine + Myristic acid  (cytosol)

505. Lysophospholipase L2 (2-acylglycerophosphoethanolamine, n-C14:1), EC 3.1.1.5
   H2O + 2-Acyl-sn-glycero-3-phosphoethanolamine tetradec-7-enoyl → H+ + Glycerophosphoethanolamine + tetradecenoate  (cytosol)

506. Lysophospholipase L2 (2-acylglycerophosphoethanolamine, n-C16:0), EC 3.1.1.5
   H2O + 2-Acyl-sn-glycero-3-phosphoethanolamine (n-C16:0) → H+ + Palmitate + Glycerophosphoethanolamine  (cytosol)

507. Lysophospholipase L2 (2-acylglycerophosphoethanolamine, n-C16:1), EC 3.1.1.5
   H2O + 2-Acyl-sn-glycero-3-phosphoethanolamine hexadec-9-enoyl → H+ + Glycerophosphoethanolamine + hexadecenoate  (cytosol)

508. Lysophospholipase L2 (2-acylglycerophosphoethanolamine, n-C18:0), EC 3.1.1.5
   H2O + 2-Acyl-sn-glycero-3-phosphoethanolamine (n-C18:0) → H+ + Glycerophosphoethanolamine + ocdca  (cytosol)

509. Lysophospholipase L2 (2-acylglycerophosphoethanolamine, n-C18:1), EC 3.1.1.5
   H2O + 2-Acyl-sn-glycero-3-phosphoethanolamine octadec-11-enoyl → H+ + Glycerophosphoethanolamine + octadecenoate  (cytosol)

510. Lysophospholipase L2 (2-acylglycerophosphoglycerol, n-C12:0), EC 3.1.1.5
   H2O + 2-Acyl-sn-glycero-3-phosphoglycerol dodecanoyl → H+ + ddca + Glycerophosphoglycerol  (cytosol)

511. Lysophospholipase L2 (2-acylglycerophosphoglycerol, n-C14:0), EC 3.1.1.5
   H2O + 2-Acyl-sn-glycero-3-phosphoglycerol tetradecanoyl → H+ + Glycerophosphoglycerol + Myristic acid  (cytosol)

512. Lysophospholipase L2 (2-acylglycerophosphoglycerol, n-C14:1), EC 3.1.1.5
   H2O + 2-Acyl-sn-glycero-3-phosphoglycerol tetradec-7-enoyl → H+ + Glycerophosphoglycerol + tetradecenoate  (cytosol)

513. Lysophospholipase L2 (2-acylglycerophosphoglycerol, n-C16:0), EC 3.1.1.5
   H2O + 2-Acyl-sn-glycero-3-phosphoglycerol hexadecanoyl → H+ + Palmitate + Glycerophosphoglycerol  (cytosol)

514. Lysophospholipase L2 (2-acylglycerophosphoglycerol, n-C16:1), EC 3.1.1.5
   H2O + 2-Acyl-sn-glycero-3-phosphoglycerol hexadec-9-enoyl → H+ + Glycerophosphoglycerol + hexadecenoate  (cytosol)

515. Lysophospholipase L2 (2-acylglycerophosphoglycerol, n-C18:0), EC 3.1.1.5
   H2O + 2-Acyl-sn-glycero-3-phosphoglycerol octadecanoyl → H+ + ocdca + Glycerophosphoglycerol  (cytosol)

516. Lysophospholipase L2 (2-acylglycerophosphoglycerol, n-C18:1), EC 3.1.1.5
   H2O + 2-Acyl-sn-glycero-3-phosphoglycerol octadec-11-enoyl → H+ + Glycerophosphoglycerol + octadecenoate  (cytosol)

517. Lysyl-tRNA synthetase, EC 6.1.1.6
   ATP + L-Lysine + H+ + tRNA(Lys) → PPi + AMP + L-Lysine-tRNA (Lys)  (cytosol)

518. murein L,D-carboxypeptidase (murein5px4p) (periplasm), EC 3.4.17.13
   H2O + two disacharide linked murein units, pentapeptide crosslinked tetrapeptide (A2pm->D-ala) (middle of chain) ⇌ Ala-Ala + two disacharide linked murein units, tripeptide crosslinked tetrapeptide (A2pm->D-ala) (middle of chain)  (cytosol)

519. murein L,D-carboxypeptidase (murein5p5p) (periplasm), EC 3.4.17.13
   H2O + two linked disacharide pentapeptide murein units (uncrosslinked, middle of chain) ⇌ Ala-Ala + two linked disacharide pentapeptide and tripeptide murein units (uncrosslinked, middle of chain)  (cytosol)

520. murein L,D-carboxypeptidase (murein5px3p) (periplasm), EC 3.4.17.13
   H2O + two disacharide linked murein units, pentapeptide corsslinked tripeptide (A2pm->A2pm) (middle of chain) ⇌ Ala-Ala + two disacharide linked murein units, tripeptide crosslinked tripeptide (A2pm->A2pm) (middle of chain)  (cytosol)

521. 5'-nucleotidase (dIMP), EC 3.1.3.5
   H2O + dIMP → Phosphate + H+ + Deoxyinosine  (cytosol)

522. Nucleoside triphosphate tripolyhydrolase, EC 3.1.5.1
   H2O + GTP → H+ + Guanosine + Triphosphate  (cytosol)

523. phosphoadenylyl-sulfate reductase (glutaredoxin), EC 1.8.4.8
   3-phosphoadenylylsulfate + glutaredoxin (reduced) → Adenosine 3-5-bisphosphate + Sulfite + glutaredoxin (oxidized)  (cytosol)

524. Adenosine 3',5'-bisphosphate 3'(2')-phosphohydrolase, EC 3.1.3.7
   H2O + Adenosine 3-5-bisphosphate → Phosphate + AMP + H+  (cytosol)

525. polyphosphate kinase, EC 2.7.4.1
   ATP + Phosphate + H+ ⇌ ADP + PPi  (cytosol)

526. UDP-N-acetyl-D-glucosamine pyrophosphohydrolase (periplasm), EC 3.6.1.45
   H2O + UDP-N-acetylglucosamine → UMP + N-Acetyl-D-glucosamine1-phosphate  (cytosol)

527. UDPgalactose pyrophosphohydrolase, EC 3.6.1.45
   H2O + UDP-galactose → UMP + D-Galactose 1-phosphate  (cytosol)

528. UDP-D-glucuronate pyrophosphohydrolase (periplasm), EC 3.6.1.45
   H2O + UDPglucuronate → UMP + D-Glucuronate 1-phosphate  (cytosol)

529. L-sorbitol dehydrogenase (L-sorbose-producing), EC 1.1.1.14
   NADH + H+ + L-Sorbose → NAD + D-Gulitol  (cytosol)

530. 1,4-alpha-glucan branching enzyme, EC 2.4.1.18
   Amylose ⇌ Glycogen  (cytosol)

531. cpd00155 phosphorylase, EC 2.4.1.1
   Phosphate + H+ + Glycogen ⇌ Glucose-1-phosphate + glycogen(n-1)  (cytosol)

532. glycogen phosphorylase, EC 2.4.1.1
   Phosphate + H+ + branching glycogen ⇌ Glucose-1-phosphate + glycogen(n-1)branch  (cytosol)

533. glycogen synthase (ADPGlc), EC 2.4.1.21
   ADPglucose + glycogen(n-1) ⇌ ADP + Glycogen  (cytosol)

534. 1,4-alpha-glucan branching enzyme (glycogen -> bglycogen), EC 2.4.1.18
   Glycogen ⇌ branching glycogen  (cytosol)

535. glycogen synthase (UDPGlc), EC 2.4.1.11
   UDP-glucose + glycogen(n-1) ⇌ UDP + Glycogen  (cytosol)

536. glutamate-5-semialdehyde dehydrogenase, EC 1.2.1.41
   NADH + L-Glutamyl 5-phosphate ⇌ NAD + Phosphate + L-Glutamate5-semialdehyde  (cytosol)

537. fatty-acid--CoA ligase (n-C26:0), peroxisomal, EC 6.2.1.3
   ATP + CoA + H+ + hexacosanoate → PPi + AMP + Hexacosanoyl-CoA  (cytosol)

538. fatty-acid--CoA ligase (n-C24:0), peroxisomal, EC 6.2.1.3
   ATP + CoA + H+ + tetracosanoate → PPi + AMP + Lignoceroyl-CoA  (cytosol)

539. fatty-acid--CoA ligase (octadecynoate), EC 6.2.1.3
   ATP + CoA + H+ + octadecynoate → PPi + AMP + Octadecynoyl-CoA  (cytosol)

540. 3-hydroxyacyl-CoA dehydratase (3-hydroxyhexacosyl-CoA), peroxisomal, EC 4.2.1.17
   H2O + trans-Hexacos-2-enoyl-CoA ⇌ (S)-3-Hydroxyhexacosyl-CoA  (cytosol)

541. NADH dehydrogenase, mitochondrial, EC 1.6.99.3
   NADH + H+ + Ubiquinone-6 → NAD + Ubiquinol-6  (cytosol)

542. biotin synthase, EC 2.8.1.6
   S + Dethiobiotin → 2 H+ + BIOT  (cytosol)

543. 4-amino-5-hydroxymethyl-2-methylpyrimidine synthetase
   AIR → Phosphate + Glycolaldehyde + Toxopyrimidine  (cytosol)

544. cytosine 5-methyltransferase, EC 2.1.1.37
   S-Adenosyl-L-methionine + Cytosine → S-Adenosyl-homocysteine + H+ + 5-Methylcytosine  (cytosol)

545. dihydroxy-acid dehydratase (2,3-dihydroxy-3-methylpentanoate), EC 4.2.1.9
   2,3-Dihydroxy-3-methylvalerate → H2O + (R)-2-Oxo-3-methylpentanoate  (cytosol)

546. alpha-amylase, EC 3.2.1.1
   Starch ⇌ Dextrin  (cytosol)

547. alpha-N-arabinofuranosidase, EC 3.2.1.55
   2 H2O + Arabinan ⇌ 3 L-Arabinose  (cytosol)

548. Salicin 6-phosphate glucohydrolase, EC 3.2.1.86
   H2O + Salicin-6P → D-glucose-6-phosphate + Saligenin  (cytosol)

549. xylan 1,4-beta-xylosidase, EC 3.2.1.37
   H2O + 1,4-beta-D-Xylan ⇌ Xylose  (cytosol)

550. dCMP deaminase (CMP), EC 3.5.4.12
   H2O + CMP + H+ → NH3 + UMP  (cytosol)

551. NAD kinase (GTP), EC 2.7.1.23
   NAD + GTP → NADP + GDP  (cytosol)

552. NAD kinase (dGTP), EC 2.7.1.23
   NAD + dGTP → NADP + dGDP  (cytosol)

553. NAD kinase (dTTP), EC 2.7.1.23
   NAD + TTP → NADP + dTDP  (cytosol)

554. cob(I)alamin adenosyltransferase, EC 2.5.1.17
   H2O + ATP + Cbl ⇌ Phosphate + PPi + Calomide  (cytosol)

555. Phosphatidylglycerol phosphate phosphatase (Ecoli), EC 3.1.3.27
   H2O + Phosphatidylglycerophosphate → Phosphate + H+ + Phospatidylglycerol (Ecoli)  (cytosol)

556. CDP-glycerol:poly(glycerophosphate) glycerophosphotransferase, EC 2.7.8.12
   45 CDPglycerol + N-Acetyl-beta-D-mannosaminyl-1,4-N-acetyl-D- glucosaminyldiphosphoundecaprenol → 45 CMP + Prenol-45n teichoic acid  (cytosol)

557. Poly(glycerol-phosphate) alpha-glucosyltransferase, EC 2.4.1.52
   45 UDP-glucose + Prenol-45n teichoic acid → 45 UDP + Prenol-45n teichoic acid-glucose substituted  (cytosol)

558. Teichoic acid (unsubstituted) export, EC 3.6.3.40
   Prenol-45n teichoic acid + Peptidoglycan polymer (n-1 subunits) → Undecaprenylphosphate + glycerol teichoic acid (n=45), linked, unsubstituted  (cytosol)

559. isoheptadecanoyl-phosphatidylserine decarboxylase, EC 4.1.1.65
   CO2 + Diisoheptadecanoylphosphatidylethanolamine → 2 H+ + Diisoheptadecanoylphosphatidylserine  (cytosol)

560. anteisoheptadecanoyl-phosphatidylserine decarboxylase, EC 4.1.1.65
   CO2 + Dianteisoheptadecanoylphosphatidylethanolamine → 2 H+ + Dianteisoheptadecanoylphosphatidylserine  (cytosol)

561. isotetradecanoyl-phosphatidylserine decarboxylase, EC 4.1.1.65
   CO2 + Diisotetradecanoylphosphatidylethanolamine → 2 H+ + Diisotetradecanoylphosphatidylserine  (cytosol)

562. isopentadecanoyl-phosphatidylserine decarboxylase, EC 4.1.1.65
   CO2 + Diisopentadecanoylphosphatidylethanolamine → 2 H+ + Diisopentadecanoylphosphatidylserine  (cytosol)

563. anteisopentadecanoyl-phosphatidylserine decarboxylase, EC 4.1.1.65
   CO2 + Dianteisopentadecanoylphosphatidylethanolamine → 2 H+ + Dianteisopentadecanoylphosphatidylserine  (cytosol)

564. isohexadecanoyl-phosphatidylserine decarboxylase, EC 4.1.1.65
   CO2 + Diisohexadecanoylphosphatidylethanolamine → 2 H+ + Diisohexadecanoylphosphatidylserine  (cytosol)

565. isoheptadecanoyl-Diacylglycerol kinase, EC 2.7.1.107
   ATP + 1,2-Diisoheptadecanoyl-sn-glycerol → ADP + 1,2-diisoheptadecanoyl-sn-glycerol 3-phosphate  (cytosol)

566. anteisoheptadecanoyl-Diacylglycerol kinase, EC 2.7.1.107
   ATP + 1,2-Dianteisoheptadecanoyl-sn-glycerol → ADP + 1,2-dianteisoheptadecanoyl-sn-glycerol 3-phosphate  (cytosol)

567. isotetradecanoyl-Diacylglycerol kinase, EC 2.7.1.107
   ATP + 1,2-Diisotetradecanoyl-sn-glycerol → ADP + 1,2-diisotetradecanoyl-sn-glycerol 3-phosphate  (cytosol)

568. isopentadecanoyl-Diacylglycerol kinase, EC 2.7.1.107
   ATP + 1,2-Diisopentadecanoyl-sn-glycerol → ADP + 1,2-diisopentadecanoyl-sn-glycerol 3-phosphate  (cytosol)

569. anteisopentadecanoyl-Diacylglycerol kinase, EC 2.7.1.107
   ATP + 1,2-Dianteisopentadecanoyl-sn-glycerol → ADP + 1,2-dianteisopentadecanoyl-sn-glycerol 3-phosphate  (cytosol)

570. isohexadecanoyl-Diacylglycerol kinase, EC 2.7.1.107
   ATP + 1,2-Diisohexadecanoyl-sn-glycerol → ADP + 1,2-diisohexadecanoyl-sn-glycerol 3-phosphate  (cytosol)

571. palmitoyl-lipoteichoic acid synthesis (n=24), linked, unsubstituted, EC 2.7.8.12
   24 CDPglycerol + Diglucosyl-1,2 dipalmitoylglycerol → 24 CMP + Palmitoyllipoteichoic acid (n=24), linked, unsubstituted  (cytosol)

572. palmitoyl-lipoteichoic acid synthesis (n=24), linked, glucose substituted, EC 2.4.1.52
   24 UDP-glucose + Palmitoyllipoteichoic acid (n=24), linked, unsubstituted → 24 UDP + Palmitoyllipoteichoic acid (n=24), linked, glucose substituted  (cytosol)

573. myristoyl-lipoteichoic acid synthesis (n=24), linked, unsubstituted, EC 2.7.8.12
   24 CDPglycerol + Diglucosyl-1,2 dimyristoylglycerol → 24 CMP + Myristoyllipoteichoic acid (n=24), linked, unsubstituted  (cytosol)

574. myristoyl-lipoteichoic acid synthesis (n=24), linked, glucose substituted, EC 2.4.1.52
   24 UDP-glucose + Myristoyllipoteichoic acid (n=24), linked, unsubstituted → 24 UDP + Myristoyllipoteichoic acid (n=24), linked, glucose substituted  (cytosol)

575. stearoyl-lipoteichoic acid synthesis (n=24), linked, unsubstituted, EC 2.7.8.12
   24 CDPglycerol + Diglucosyl-1,2 distearoylglycerol → 24 CMP + Stearoyllipoteichoic acid (n=24), linked, unsubstituted  (cytosol)

576. stearoyl-lipoteichoic acid synthesis (n=24), linked, glucose substituted, EC 2.4.1.52
   24 UDP-glucose + Stearoyllipoteichoic acid (n=24), linked, unsubstituted → 24 UDP + Stearoyllipoteichoic acid (n=24), linked, glucose substituted  (cytosol)

577. isoheptadecanoyl-lipoteichoic acid synthesis (n=24), linked, unsubstituted, EC 2.7.8.12
   24 CDPglycerol + Diglucosyl-1,2 diisoheptadecanoylglycerol → 24 CMP + Isoheptadecanoyllipoteichoic acid (n=24), linked, unsubstituted  (cytosol)

578. isoheptadecanoyl-lipoteichoic acid synthesis (n=24), linked, glucose substituted, EC 2.4.1.52
   24 UDP-glucose + Isoheptadecanoyllipoteichoic acid (n=24), linked, unsubstituted → 24 UDP + Isoheptadecanoyllipoteichoic acid (n=24), linked, glucose substituted  (cytosol)

579. anteisoheptadecanoyl-lipoteichoic acid synthesis (n=24), linked, unsubstituted, EC 2.7.8.12
   24 CDPglycerol + Diglucosyl-1,2 dianteisoheptadecanoylglycerol → 24 CMP + Anteisoheptadecanoyllipoteichoic acid (n=24), linked, unsubstituted  (cytosol)

580. anteisoheptadecanoyl-lipoteichoic acid synthesis (n=24), linked, glucose substituted, EC 2.4.1.52
   24 UDP-glucose + Anteisoheptadecanoyllipoteichoic acid (n=24), linked, unsubstituted → 24 UDP + Anteisoheptadecanoyllipoteichoic acid (n=24), linked, glucose substituted  (cytosol)

581. isotetradecanoyl-lipoteichoic acid synthesis (n=24), linked, unsubstituted, EC 2.7.8.12
   24 CDPglycerol + Diglucosyl-1,2 diisotetradecanoylglycerol → 24 CMP + Isotetradecanoyllipoteichoic acid (n=24), linked, unsubstituted  (cytosol)

582. isotetradecanoyl-lipoteichoic acid synthesis (n=24), linked, glucose substituted, EC 2.4.1.52
   24 UDP-glucose + Isotetradecanoyllipoteichoic acid (n=24), linked, unsubstituted → 24 UDP + Isotetradecanoyllipoteichoic acid (n=24), linked, glucose substituted  (cytosol)

583. isopentadecanoyl-lipoteichoic acid synthesis (n=24), linked, unsubstituted, EC 2.7.8.12
   24 CDPglycerol + Diglucosyl-1,2 diisopentadecanoylglycerol → 24 CMP + Isopentadecanoyllipoteichoic acid (n=24), linked, unsubstituted  (cytosol)

584. isopentadecanoyl-lipoteichoic acid synthesis (n=24), linked, glucose substituted, EC 2.4.1.52
   24 UDP-glucose + Isopentadecanoyllipoteichoic acid (n=24), linked, unsubstituted → 24 UDP + Isopentadecanoyllipoteichoic acid (n=24), linked, glucose substituted  (cytosol)

585. anteisopentadecanoyl-lipoteichoic acid synthesis (n=24), linked, unsubstituted, EC 2.7.8.12
   24 CDPglycerol + Diglucosyl-1,2 dianteisopentadecanoylglycerol → 24 CMP + Anteisopentadecanoyllipoteichoic acid (n=24), linked, unsubstituted  (cytosol)

586. anteisopentadecanoyl-lipoteichoic acid synthesis (n=24), linked, glucose substituted, EC 2.4.1.52
   24 UDP-glucose + Anteisopentadecanoyllipoteichoic acid (n=24), linked, unsubstituted → 24 UDP + Anteisopentadecanoyllipoteichoic acid (n=24), linked, glucose substituted  (cytosol)

587. isohexadecanoyl-lipoteichoic acid synthesis (n=24), linked, unsubstituted, EC 2.7.8.12
   24 CDPglycerol + Diglucosyl-1,2 diisohexadecanoylglycerol → 24 CMP + Isohexadecanoyllipoteichoic acid (n=24), linked, unsubstituted  (cytosol)

588. isohexadecanoyl-lipoteichoic acid synthesis (n=24), linked, glucose substituted, EC 2.4.1.52
   24 UDP-glucose + Isohexadecanoyllipoteichoic acid (n=24), linked, unsubstituted → 24 UDP + Isohexadecanoyllipoteichoic acid (n=24), linked, glucose substituted  (cytosol)

589. S-Adenosyl-L-methionine:tRNA (uracil-5-)-methyltransferase, EC 2.1.1.35
   S-Adenosyl-L-methionine + tRNA uridine → S-Adenosyl-homocysteine + H+ + tRNA containing thymine  (cytosol)

590. S-Adenosyl-L-methionine:tRNA (guanine-N1-)-methyltransferase, EC 2.1.1.31
   S-Adenosyl-L-methionine + tRNA guanine → S-Adenosyl-homocysteine + H+ + tRNA containing N1-methylguanine  (cytosol)

591. S-Adenosyl-L-methionine:tRNA (guanine-N7-)-methyltransferase, EC 2.1.1.33
   S-Adenosyl-L-methionine + tRNA guanine → S-Adenosyl-homocysteine + tRNA containing N7-methylguanine  (cytosol)

592. S-Adenosyl-L-methionine:tRNA (guanosine-2'-O-)-methyltransferase, EC 2.1.1.34
   S-Adenosyl-L-methionine + tRNA guanine → S-Adenosyl-homocysteine + H+ + tRNA containing 2'-O-methylguanosine  (cytosol)

593. rxn11599, EC 3.5.2.6
   H2O + Penicillin G → H+ + Benzylpenicilloic acid  (cytosol)

594. 4-(phosphonooxy)threonine:NAD oxidoreductase, EC 1.1.1.262
   NAD + 4-(Phosphonooxy)-threonine ⇌ NADH + CO2 + 3-Amino-2-oxopropyl phosphate  (cytosol)

595. S-Adenosyl-L-methionine:tRNA (uracil-5-)-methyltransferase, EC 2.1.1.35
   S-Adenosyl-L-methionine + tRNA UpsiC → S-Adenosyl-homocysteine + H+ + tRNA TpsiC  (cytosol)

596. ferrochelatase
   Fe2+ + Protoporphyrin ⇌ Heme + 2 H+  (cytosol)

597. adenine phosphoribosyltransferase, EC 2.4.2.7
   PPi + AICAR ⇌ PRPP + C04051  (cytosol)

598. Gly-Cys aminopeptidase, EC 3.4.11.2
   H2O + Gly-Cys → Glycine + L-Cysteine  (cytosol)

599. Gly-Leu aminopeptidase, EC 3.4.11.2
   H2O + Gly-Leu → Glycine + L-Leucine  (cytosol)

600. Gly-Phe aminopeptidase, EC 3.4.11.2
   H2O + Gly-Phe → Glycine + L-Phenylalanine  (cytosol)

601. Gly-Try aminopeptidase, EC 3.4.11.2
   H2O + Gly-Tyr → Glycine + L-Tyrosine  (cytosol)

602. 3-Hydroxybutyryl-CoA-hydratase
   H2O + Crotonyl-CoA ⇌ 3-Hydroxybutyryl-CoA  (cytosol)

603. 3-Hydroxybutyryl-CoA-reductase
   NAD + 3-Hydroxybutyryl-CoA ⇌ NADH + H+ + Acetoacetyl-CoA  (cytosol)

604. D-lactate dehydrogenase, EC 1.1.2.4
   D-Lactate + Menaquinone 7 → Pyruvate + mql7  (cytosol)

605. D-lactate dehydrogenase, EC 1.1.2.4
   D-Lactate + methylmenaquinone 7 → Pyruvate + methymenaquinol 7  (cytosol)

606. NADH dehydrogenase (methylmenaquinone7 & no proton), EC 1.6.99.3
   NADH + H+ + methylmenaquinone 7 → NAD + methymenaquinol 7  (cytosol)

607. Spermidine dehydrogenase
   4-Aminobutanal + 1,3-Propanediamine + FADH2 → H2O + FAD + Spermidine  (cytosol)

608. Peptidoglycan subunit synthesis
   2 Undecaprenyl-diphospho-N-acetylmuramoyl--N-acetylglucosamine-L-ala-D-glu-meso-2-6-diaminopimeloyl-D-ala-D-ala → 2 H+ + 2 Bactoprenyl diphosphate + two linked disacharide pentapeptide murein units (uncrosslinked, middle of chain)  (cytosol)

609. ATP:N-acetyl-D-hexosamine 1-phosphotransferase, EC 2.7.1.162
   ATP + N-Acetyl-D-hexosamine ⇌ ADP + N-Acetyl-alpha-D-hexosamine 1-phosphate  (cytosol)

610. [enzyme]-S-sulfanylcysteine:tRNA-uridine sulfurtransferase(ATP-hydrolysing), EC 2.8.1.4
   ATP + tRNA uridine + C15812 ⇌ PPi + AMP + C15811 + tRNA containing s2U  (cytosol)

611. Nitrite:(acceptor) oxidoreductase, EC 1.7.99.4
   2 H+ + 2 Cytochrome c2+ + Nitrate → H2O + Nitrite + 2 Cytochrome c3+  (cytosol)

612. ATP:[protein]-L-tyrosine O-phosphotransferase (receptor-type), EC 2.7.10.1, 2.7.10.2, 2.7.12.1, 2.7.12.2
   ATP + Protein tyrosine → ADP + Protein tyrosine phosphate  (cytosol)

613. Protein-tyrosine-phosphate phosphohydrolase, EC 3.1.3.48
   H2O + Protein tyrosine phosphate → Phosphate + H+ + Protein tyrosine  (cytosol)

614. Dolichyl-phosphate-D-mannose:protein O-D-mannosyltransferase, EC 2.4.1.109
   Dolichyl phosphate + O-D-Mannosylprotein → H+ + Protein + Dolichyl phosphate D-mannose  (cytosol)

615. Dolichyl-phosphate-D-mannose:protein O-D-mannosyltransferase, EC 2.4.1.109
   Protein serine + Dolichyl phosphate D-mannose ⇌ Dolichyl phosphate + O-D-Mannosylprotein  (cytosol)